One subsystem of AGORA2 Myroides odoratimimus CCUG 12901, a genome-scale metabolic model of Myroides odoratimimus CCUG 12901, version 2.01: 8 reactions and 6 genes.
Reactions are grouped by the subsystem they have in other AGORA2 strains.

1. Glycerone Phosphate Phosphohydrolase (Fostamatinib), periplasmatic
   O2 [periplasm] + R788 (Fostamatinib) [periplasm] => CO2 [periplasm] + H+ [cytoplasm] + phosphate [cytoplasm] + R406 [periplasm]

2. Chloramphenicol Microbiota nitroreduction
   Chloramphenicol + H+ + NADPH <=> H2O + NADP+ + Nitrosochloramphenicol  (cytoplasm)
   Genes: 883152.3.1274.peg or 883152.3.2287.peg

3. Clonazepam Microbiota nitroreduction
   Clonazepam + 3 H+ + 3 NADPH <=> 7-Aminoclonazepam + 2 H2O + 3 NADP+  (cytoplasm)
   Genes: 883152.3.1274.peg or 883152.3.2287.peg

4. Cytidine Deaminase (Gemcitabine)
   Gemcitabine + H2O + H+ => 2,2-Difluorodeoxyuridine + Ammonium  (cytoplasm)
   Genes: 883152.3.1574.peg or 883152.3.2924.peg

5. Cytosine Deaminase (5-Fluorocytosine)
   5-Fluorocytosine + H2O + H+ => 5-Fluorouracil + Ammonium  (cytoplasm)
   Genes: 883152.3.2347.peg

6. Nitrazepam Microbiota nitroreduction
   3 H+ + 3 NADPH + Nitrazepam, Benzalin, Neozepam <=> 7-Amino Nitrozepam + 2 H2O + 3 NADP+  (cytoplasm)
   Genes: 883152.3.1274.peg or 883152.3.2287.peg

7. Pyrimidine-Nucleoside Phosphorylase (Brivudine)
   2 Brivudine + O2 + 2 phosphate => 2 (E)-5-(2-Bromovinyl)Uracil + 2 alpha-D-Ribose 1-phosphate  (cytoplasm)
   Genes: 883152.3.1630_17.peg

8. Pyrimidine-Nucleoside Phosphorylase (Sorivudine)
   phosphate + Sorivudine => (E)-5-(2-Bromovinyl)Uracil + alpha-D-Ribose 1-phosphate  (cytoplasm)
   Genes: 883152.3.1630_17.peg

Genes: 883152.3.1274.peg, 883152.3.2287.peg, 883152.3.1574.peg, 883152.3.2924.peg, 883152.3.2347.peg, 883152.3.1630_17.peg

Subsystem: Drug metabolism